Organism: Homo sapiens

## Associated metabolites
PA(18:0/LTE4); PA(18:0/PGD1); PA(18:0/PGD2); PA(18:0/PGE1); PA(18:0/PGE2); PA(18:0/PGF1alpha); PA(18:0/PGF2alpha); PA(18:0/PGJ2); PA(18:0/TXB2); PA(18:1(11Z)/14:0); PA(18:1(11Z)/14:1(9Z)); PA(18:1(11Z)/15:0); PA(18:1(11Z)/16:0); PA(18:1(11Z)/16:1(9Z)); PA(18:1(11Z)/18:0); PA(18:1(11Z)/18:1(12Z)-2OH(9,10)); PA(18:1(11Z)/18:1(12Z)-O(9S,10R)); PA(18:1(11Z)/18:1(9Z)-O(12,13)); PA(18:1(11Z)/18:2(10E,12Z)+=O(9)); PA(18:1(11Z)/18:2(9Z,11E)+=O(13)); PA(18:1(11Z)/18:2(9Z,12Z)); PA(18:1(11Z)/18:3(10,12,15)-OH(9)); PA(18:1(11Z)/18:3(6Z,9Z,12Z)); PA(18:1(11Z)/18:3(9,11,15)-OH(13)); PA(18:1(11Z)/18:3(9Z,12Z,15Z)); PA(18:1(11Z)/18:4(6Z,9Z,12Z,15Z)); PA(18:1(11Z)/20:0); PA(18:1(11Z)/20:1(11Z)); PA(18:1(11Z)/20:2(11Z,14Z)); PA(18:1(11Z)/20:3(5Z,11Z,14Z)-O(8,9)); PA(18:1(11Z)/20:3(5Z,8Z,11Z)); PA(18:1(11Z)/20:3(5Z,8Z,11Z)-O(14R,15S)); PA(18:1(11Z)/20:3(5Z,8Z,14Z)-O(11S,12R)); PA(18:1(11Z)/20:3(6,8,11)-OH(5)); PA(18:1(11Z)/20:3(8Z,11Z,14Z)); PA(18:1(11Z)/20:3(8Z,11Z,14Z)-2OH(5,6)); PA(18:1(11Z)/20:3(8Z,11Z,14Z)-O(5,6)); PA(18:1(11Z)/20:4(5E,8Z,12Z,14Z)-OH(11R)); PA(18:1(11Z)/20:4(5Z,7E,11Z,14Z)-OH(9)); PA(18:1(11Z)/20:4(5Z,8Z,10E,14Z)-OH(12S)); PA(18:1(11Z)/20:4(5Z,8Z,11Z,13E)+=O(15)); PA(18:1(11Z)/20:4(5Z,8Z,11Z,13E)-OH(15S)); PA(18:1(11Z)/20:4(5Z,8Z,11Z,14Z)); PA(18:1(11Z)/20:4(5Z,8Z,11Z,14Z)-OH(16R)); PA(18:1(11Z)/20:4(5Z,8Z,11Z,14Z)-OH(17)); PA(18:1(11Z)/20:4(5Z,8Z,11Z,14Z)-OH(18R)); PA(18:1(11Z)/20:4(5Z,8Z,11Z,14Z)-OH(19S)); PA(18:1(11Z)/20:4(5Z,8Z,11Z,14Z)-OH(20)); PA(18:1(11Z)/20:4(6E,8Z,11Z,13E)-2OH(5S,15S)); PA(18:1(11Z)/20:4(6E,8Z,11Z,14Z)+=O(5)); PA(18:1(11Z)/20:4(6E,8Z,11Z,14Z)-OH(5S)); PA(18:1(11Z)/20:4(6Z,8E,10E,14Z)-2OH(5S,12R)); PA(18:1(11Z)/20:4(7E,9E,11Z,13E)-3OH(5S,6R,15S)); PA(18:1(11Z)/20:4(8Z,11Z,14Z,17Z)); PA(18:1(11Z)/20:4(8Z,11Z,14Z,17Z)-2OH(5S,6R)); PA(18:1(11Z)/20:5(5Z,8Z,10E,14Z,17Z)-OH(12)); PA(18:1(11Z)/20:5(5Z,8Z,11Z,14Z,16E)-OH(18)); PA(18:1(11Z)/20:5(5Z,8Z,11Z,14Z,16E)-OH(18R)); PA(18:1(11Z)/20:5(5Z,8Z,11Z,14Z,17Z)); PA(18:1(11Z)/20:5(6E,8Z,11Z,14Z,17Z)-OH(5)); PA(18:1(11Z)/20:5(7Z,9Z,11E,13E,17Z)-3OH(5,6,15)); PA(18:1(11Z)/22:0); PA(18:1(11Z)/22:1(13Z)); PA(18:1(11Z)/22:2(13Z,16Z)); PA(18:1(11Z)/22:4(7Z,10Z,13Z,16Z)); PA(18:1(11Z)/22:5(4Z,7Z,10Z,13Z,16Z)); PA(18:1(11Z)/22:5(4Z,7Z,10Z,13Z,19Z)-O(16,17)); PA(18:1(11Z)/22:5(7Z,10Z,13Z,16Z,19Z)); PA(18:1(11Z)/22:6(4Z,7Z,10Z,12E,16Z,19Z)-OH(14)); PA(18:1(11Z)/22:6(4Z,7Z,10Z,13E,15E,19Z)-OH(17)); PA(18:1(11Z)/22:6(4Z,7Z,10Z,13Z,16Z,19Z)); PA(18:1(11Z)/22:6(4Z,7Z,11E,13Z,15E,19Z)-2OH(10S,17)); PA(18:1(11Z)/22:6(4Z,8Z,10Z,13Z,16Z,19Z)-OH(7)); PA(18:1(11Z)/22:6(5Z,7Z,10Z,13Z,16Z,19Z)-OH(4)); PA(18:1(11Z)/22:6(5Z,8E,10Z,13Z,15E,19Z)-2OH(7S, 17S)); PA(18:1(11Z)/24:0); PA(18:1(11Z)/24:1(15Z)); PA(18:1(11Z)/5-iso PGF2VI); PA(18:1(11Z)/6 keto-PGF1alpha); PA(18:1(11Z)/LTE4); PA(18:1(11Z)/PGD1); PA(18:1(11Z)/PGD2); PA(18:1(11Z)/PGE1); PA(18:1(11Z)/PGE2); PA(18:1(11Z)/PGF1alpha); PA(18:1(11Z)/PGF2alpha); PA(18:1(11Z)/PGJ2); PA(18:1(11Z)/TXB2); PA(18:1(12Z)-2OH(9,10)/10:0); PA(18:1(12Z)-2OH(9,10)/12:0); PA(18:1(12Z)-2OH(9,10)/13:0); PA(18:1(12Z)-2OH(9,10)/14:0); PA(18:1(12Z)-2OH(9,10)/14:1(9Z)); PA(18:1(12Z)-2OH(9,10)/15:0); PA(18:1(12Z)-2OH(9,10)/16:0); PA(18:1(12Z)-2OH(9,10)/16:1(9Z)); PA(18:1(12Z)-2OH(9,10)/17:0); PA(18:1(12Z)-2OH(9,10)/18:0); PA(18:1(12Z)-2OH(9,10)/18:1(11Z)); PA(18:1(12Z)-2OH(9,10)/18:1(9Z)); PA(18:1(12Z)-2OH(9,10)/18:2(9Z,11Z)); PA(18:1(12Z)-2OH(9,10)/18:2(9Z,12Z)); PA(18:1(12Z)-2OH(9,10)/18:3(6Z,9Z,12Z)); PA(18:1(12Z)-2OH(9,10)/18:3(9Z,12Z,15Z)); PA(18:1(12Z)-2OH(9,10)/18:4(6Z,9Z,12Z,15Z)); PA(18:1(12Z)-2OH(9,10)/19:0); PA(18:1(12Z)-2OH(9,10)/19:2(10Z,13Z)); PA(18:1(12Z)-2OH(9,10)/20:0); PA(18:1(12Z)-2OH(9,10)/20:1(11Z)); PA(18:1(12Z)-2OH(9,10)/20:2(11Z,14Z)); PA(18:1(12Z)-2OH(9,10)/20:3(5Z,8Z,11Z)); PA(18:1(12Z)-2OH(9,10)/20:3(8Z,11Z,14Z)); PA(18:1(12Z)-2OH(9,10)/20:4(5Z,8Z,11Z,14Z)); PA(18:1(12Z)-2OH(9,10)/20:4(8Z,11Z,14Z,17Z)); PA(18:1(12Z)-2OH(9,10)/20:5(5Z,8Z,11Z,14Z,17Z)); PA(18:1(12Z)-2OH(9,10)/21:0); PA(18:1(12Z)-2OH(9,10)/22:0); PA(18:1(12Z)-2OH(9,10)/22:1(13Z)); PA(18:1(12Z)-2OH(9,10)/22:2(13Z,16Z)); PA(18:1(12Z)-2OH(9,10)/22:4(7Z,10Z,13Z,16Z)); PA(18:1(12Z)-2OH(9,10)/22:5(4Z,7Z,10Z,13Z,16Z)); PA(18:1(12Z)-2OH(9,10)/22:5(7Z,10Z,13Z,16Z,19Z)); PA(18:1(12Z)-2OH(9,10)/22:6(4Z,7Z,10Z,13Z,16Z,19Z)); PA(18:1(12Z)-2OH(9,10)/24:0); PA(18:1(12Z)-2OH(9,10)/24:1(15Z)); PA(18:1(12Z)-2OH(9,10)/2:0); PA(18:1(12Z)-2OH(9,10)/8:0); PA(18:1(12Z)-2OH(9,10)/a-13:0); PA(18:1(12Z)-2OH(9,10)/a-15:0); PA(18:1(12Z)-2OH(9,10)/a-17:0); PA(18:1(12Z)-2OH(9,10)/a-21:0); PA(18:1(12Z)-2OH(9,10)/a-25:0); PA(18:1(12Z)-2OH(9,10)/i-12:0); PA(18:1(12Z)-2OH(9,10)/i-13:0); PA(18:1(12Z)-2OH(9,10)/i-14:0); PA(18:1(12Z)-2OH(9,10)/i-15:0); PA(18:1(12Z)-2OH(9,10)/i-16:0); PA(18:1(12Z)-2OH(9,10)/i-17:0); PA(18:1(12Z)-2OH(9,10)/i-18:0); PA(18:1(12Z)-2OH(9,10)/i-19:0); PA(18:1(12Z)-2OH(9,10)/i-20:0); PA(18:1(12Z)-2OH(9,10)/i-21:0); PA(18:1(12Z)-2OH(9,10)/i-22:0); PA(18:1(12Z)-2OH(9,10)/i-24:0); PA(18:1(12Z)-2OH(9,10)/P-16:0); PA(18:1(12Z)-O(9S,10R)/10:0); PA(18:1(12Z)-O(9S,10R)/12:0); PA(18:1(12Z)-O(9S,10R)/13:0); PA(18:1(12Z)-O(9S,10R)/14:0); PA(18:1(12Z)-O(9S,10R)/14:1(9Z)); PA(18:1(12Z)-O(9S,10R)/15:0); PA(18:1(12Z)-O(9S,10R)/16:0); PA(18:1(12Z)-O(9S,10R)/16:1(9Z)); PA(18:1(12Z)-O(9S,10R)/17:0); PA(18:1(12Z)-O(9S,10R)/18:0); PA(18:1(12Z)-O(9S,10R)/18:1(11Z)); PA(18:1(12Z)-O(9S,10R)/18:1(9Z)); PA(18:1(12Z)-O(9S,10R)/18:2(9Z,11Z)); PA(18:1(12Z)-O(9S,10R)/18:2(9Z,12Z)); PA(18:1(12Z)-O(9S,10R)/18:3(6Z,9Z,12Z)); PA(18:1(12Z)-O(9S,10R)/18:3(9Z,12Z,15Z)); PA(18:1(12Z)-O(9S,10R)/18:4(6Z,9Z,12Z,15Z)); PA(18:1(12Z)-O(9S,10R)/19:0); PA(18:1(12Z)-O(9S,10R)/19:2(10Z,13Z)); PA(18:1(12Z)-O(9S,10R)/20:0); PA(18:1(12Z)-O(9S,10R)/20:1(11Z)); PA(18:1(12Z)-O(9S,10R)/20:2(11Z,14Z)); PA(18:1(12Z)-O(9S,10R)/20:3(5Z,8Z,11Z)); PA(18:1(12Z)-O(9S,10R)/20:3(8Z,11Z,14Z)); PA(18:1(12Z)-O(9S,10R)/20:4(5Z,8Z,11Z,14Z)); PA(18:1(12Z)-O(9S,10R)/20:4(8Z,11Z,14Z,17Z)); PA(18:1(12Z)-O(9S,10R)/20:5(5Z,8Z,11Z,14Z,17Z)); PA(18:1(12Z)-O(9S,10R)/21:0); PA(18:1(12Z)-O(9S,10R)/22:0); PA(18:1(12Z)-O(9S,10R)/22:1(13Z)); PA(18:1(12Z)-O(9S,10R)/22:2(13Z,16Z)); PA(18:1(12Z)-O(9S,10R)/22:4(7Z,10Z,13Z,16Z)); PA(18:1(12Z)-O(9S,10R)/22:5(4Z,7Z,10Z,13Z,16Z)); PA(18:1(12Z)-O(9S,10R)/22:5(7Z,10Z,13Z,16Z,19Z)); PA(18:1(12Z)-O(9S,10R)/22:6(4Z,7Z,10Z,13Z,16Z,19Z)); PA(18:1(12Z)-O(9S,10R)/24:0); PA(18:1(12Z)-O(9S,10R)/24:1(15Z)); PA(18:1(12Z)-O(9S,10R)/2:0); PA(18:1(12Z)-O(9S,10R)/8:0); PA(18:1(12Z)-O(9S,10R)/a-13:0); PA(18:1(12Z)-O(9S,10R)/a-15:0); PA(18:1(12Z)-O(9S,10R)/a-17:0); PA(18:1(12Z)-O(9S,10R)/a-21:0); PA(18:1(12Z)-O(9S,10R)/a-25:0); PA(18:1(12Z)-O(9S,10R)/i-12:0); PA(18:1(12Z)-O(9S,10R)/i-13:0); PA(18:1(12Z)-O(9S,10R)/i-14:0); PA(18:1(12Z)-O(9S,10R)/i-15:0); PA(18:1(12Z)-O(9S,10R)/i-16:0); PA(18:1(12Z)-O(9S,10R)/i-17:0); PA(18:1(12Z)-O(9S,10R)/i-18:0); PA(18:1(12Z)-O(9S,10R)/i-19:0); PA(18:1(12Z)-O(9S,10R)/i-20:0); PA(18:1(12Z)-O(9S,10R)/i-21:0); PA(18:1(12Z)-O(9S,10R)/i-22:0); PA(18:1(12Z)-O(9S,10R)/i-24:0); PA(18:1(12Z)-O(9S,10R)/P-16:0); PA(18:1(9Z)-O(12,13)/10:0); PA(18:1(9Z)-O(12,13)/12:0); PA(18:1(9Z)-O(12,13)/13:0); PA(18:1(9Z)-O(12,13)/14:0); PA(18:1(9Z)-O(12,13)/14:1(9Z)); PA(18:1(9Z)-O(12,13)/15:0); PA(18:1(9Z)-O(12,13)/16:0); PA(18:1(9Z)-O(12,13)/16:1(9Z)); PA(18:1(9Z)-O(12,13)/17:0); PA(18:1(9Z)-O(12,13)/18:0); PA(18:1(9Z)-O(12,13)/18:1(11Z)); PA(18:1(9Z)-O(12,13)/18:1(9Z)); PA(18:1(9Z)-O(12,13)/18:2(9Z,11Z)); PA(18:1(9Z)-O(12,13)/18:2(9Z,12Z)); PA(18:1(9Z)-O(12,13)/18:3(6Z,9Z,12Z)); PA(18:1(9Z)-O(12,13)/18:3(9Z,12Z,15Z)); PA(18:1(9Z)-O(12,13)/18:4(6Z,9Z,12Z,15Z)); PA(18:1(9Z)-O(12,13)/19:0); PA(18:1(9Z)-O(12,13)/19:2(10Z,13Z)); PA(18:1(9Z)-O(12,13)/20:0); PA(18:1(9Z)-O(12,13)/20:1(11Z)); PA(18:1(9Z)-O(12,13)/20:2(11Z,14Z)); PA(18:1(9Z)-O(12,13)/20:3(5Z,8Z,11Z)); PA(18:1(9Z)-O(12,13)/20:3(8Z,11Z,14Z)); PA(18:1(9Z)-O(12,13)/20:4(5Z,8Z,11Z,14Z)); PA(18:1(9Z)-O(12,13)/20:4(8Z,11Z,14Z,17Z)); PA(18:1(9Z)-O(12,13)/20:5(5Z,8Z,11Z,14Z,17Z)); PA(18:1(9Z)-O(12,13)/21:0); PA(18:1(9Z)-O(12,13)/22:0); PA(18:1(9Z)-O(12,13)/22:1(13Z)); PA(18:1(9Z)-O(12,13)/22:2(13Z,16Z)); PA(18:1(9Z)-O(12,13)/22:4(7Z,10Z,13Z,16Z)); PA(18:1(9Z)-O(12,13)/22:5(4Z,7Z,10Z,13Z,16Z)); PA(18:1(9Z)-O(12,13)/22:5(7Z,10Z,13Z,16Z,19Z)); PA(18:1(9Z)-O(12,13)/22:6(4Z,7Z,10Z,13Z,16Z,19Z)); PA(18:1(9Z)-O(12,13)/24:0); PA(18:1(9Z)-O(12,13)/24:1(15Z)); PA(18:1(9Z)-O(12,13)/2:0); PA(18:1(9Z)-O(12,13)/8:0); PA(18:1(9Z)-O(12,13)/a-13:0); PA(18:1(9Z)-O(12,13)/a-15:0); PA(18:1(9Z)-O(12,13)/a-17:0); PA(18:1(9Z)-O(12,13)/a-21:0); PA(18:1(9Z)-O(12,13)/a-25:0); PA(18:1(9Z)-O(12,13)/i-12:0); PA(18:1(9Z)-O(12,13)/i-13:0); PA(18:1(9Z)-O(12,13)/i-14:0); PA(18:1(9Z)-O(12,13)/i-15:0); PA(18:1(9Z)-O(12,13)/i-16:0); PA(18:1(9Z)-O(12,13)/i-17:0); PA(18:1(9Z)-O(12,13)/i-18:0); PA(18:1(9Z)-O(12,13)/i-19:0); PA(18:1(9Z)-O(12,13)/i-20:0); PA(18:1(9Z)-O(12,13)/i-21:0); PA(18:1(9Z)-O(12,13)/i-22:0); PA(18:1(9Z)-O(12,13)/i-24:0); PA(18:1(9Z)-O(12,13)/P-16:0); PA(18:1(9Z)/14:0); PA(18:1(9Z)/14:1(9Z)); PA(18:1(9Z)/15:0); PA(18:1(9Z)/16:0); PA(18:1(9Z)/16:1(9Z)); PA(18:1(9Z)/18:0); PA(18:1(9Z)/18:1(12Z)-2OH(9,10)); PA(18:1(9Z)/18:1(12Z)-O(9S,10R)); PA(18:1(9Z)/18:1(9Z)-O(12,13)); PA(18:1(9Z)/18:2(10E,12Z)+=O(9)); PA(18:1(9Z)/18:2(9Z,11E)+=O(13)); PA(18:1(9Z)/18:2(9Z,12Z)); PA(18:1(9Z)/18:3(10,12,15)-OH(9)); PA(18:1(9Z)/18:3(6Z,9Z,12Z)); PA(18:1(9Z)/18:3(9,11,15)-OH(13)); PA(18:1(9Z)/18:3(9Z,12Z,15Z)); PA(18:1(9Z)/18:4(6Z,9Z,12Z,15Z)); PA(18:1(9Z)/20:0); PA(18:1(9Z)/20:1(11Z)); PA(18:1(9Z)/20:2(11Z,14Z)); PA(18:1(9Z)/20:3(5Z,11Z,14Z)-O(8,9)); PA(18:1(9Z)/20:3(5Z,8Z,11Z)); PA(18:1(9Z)/20:3(5Z,8Z,11Z)-O(14R,15S)); PA(18:1(9Z)/20:3(5Z,8Z,14Z)-O(11S,12R)); PA(18:1(9Z)/20:3(6,8,11)-OH(5)); PA(18:1(9Z)/20:3(8Z,11Z,14Z)); PA(18:1(9Z)/20:3(8Z,11Z,14Z)-2OH(5,6)); PA(18:1(9Z)/20:3(8Z,11Z,14Z)-O(5,6)); PA(18:1(9Z)/20:4(5E,8Z,12Z,14Z)-OH(11R)); PA(18:1(9Z)/20:4(5Z,7E,11Z,14Z)-OH(9)); PA(18:1(9Z)/20:4(5Z,8Z,10E,14Z)-OH(12S)); PA(18:1(9Z)/20:4(5Z,8Z,11Z,13E)+=O(15)); PA(18:1(9Z)/20:4(5Z,8Z,11Z,13E)-OH(15S)); PA(18:1(9Z)/20:4(5Z,8Z,11Z,14Z)); PA(18:1(9Z)/20:4(5Z,8Z,11Z,14Z)-OH(16R)); PA(18:1(9Z)/20:4(5Z,8Z,11Z,14Z)-OH(17)); PA(18:1(9Z)/20:4(5Z,8Z,11Z,14Z)-OH(18R)); PA(18:1(9Z)/20:4(5Z,8Z,11Z,14Z)-OH(19S)); PA(18:1(9Z)/20:4(5Z,8Z,11Z,14Z)-OH(20)); PA(18:1(9Z)/20:4(6E,8Z,11Z,13E)-2OH(5S,15S)); PA(18:1(9Z)/20:4(6E,8Z,11Z,14Z)+=O(5)); PA(18:1(9Z)/20:4(6E,8Z,11Z,14Z)-OH(5S)); PA(18:1(9Z)/20:4(6Z,8E,10E,14Z)-2OH(5S,12R)); PA(18:1(9Z)/20:4(7E,9E,11Z,13E)-3OH(5S,6R,15S)); PA(18:1(9Z)/20:4(8Z,11Z,14Z,17Z)); PA(18:1(9Z)/20:4(8Z,11Z,14Z,17Z)-2OH(5S,6R)); PA(18:1(9Z)/20:5(5Z,8Z,10E,14Z,17Z)-OH(12)); PA(18:1(9Z)/20:5(5Z,8Z,11Z,14Z,16E)-OH(18)); PA(18:1(9Z)/20:5(5Z,8Z,11Z,14Z,16E)-OH(18R)); PA(18:1(9Z)/20:5(5Z,8Z,11Z,14Z,17Z)); PA(18:1(9Z)/20:5(6E,8Z,11Z,14Z,17Z)-OH(5)); PA(18:1(9Z)/20:5(7Z,9Z,11E,13E,17Z)-3OH(5,6,15)); PA(18:1(9Z)/22:0); PA(18:1(9Z)/22:1(13Z)); PA(18:1(9Z)/22:2(13Z,16Z)); PA(18:1(9Z)/22:4(7Z,10Z,13Z,16Z)); PA(18:1(9Z)/22:5(4Z,7Z,10Z,13Z,16Z)); PA(18:1(9Z)/22:5(4Z,7Z,10Z,13Z,19Z)-O(16,17)); PA(18:1(9Z)/22:5(7Z,10Z,13Z,16Z,19Z)); PA(18:1(9Z)/22:6(4Z,7Z,10Z,12E,16Z,19Z)-OH(14)); PA(18:1(9Z)/22:6(4Z,7Z,10Z,13E,15E,19Z)-OH(17)); PA(18:1(9Z)/22:6(4Z,7Z,10Z,13Z,16Z,19Z)); PA(18:1(9Z)/22:6(4Z,7Z,11E,13Z,15E,19Z)-2OH(10S,17)); PA(18:1(9Z)/22:6(4Z,8Z,10Z,13Z,16Z,19Z)-OH(7)); PA(18:1(9Z)/22:6(5Z,7Z,10Z,13Z,16Z,19Z)-OH(4)); PA(18:1(9Z)/22:6(5Z,8E,10Z,13Z,15E,19Z)-2OH(7S, 17S)); PA(18:1(9Z)/24:0); PA(18:1(9Z)/24:1(15Z)); PA(18:1(9Z)/5-iso PGF2VI); PA(18:1(9Z)/6 keto-PGF1alpha); PA(18:1(9Z)/LTE4); PA(18:1(9Z)/PGD1); PA(18:1(9Z)/PGD2); PA(18:1(9Z)/PGE1); PA(18:1(9Z)/PGE2); PA(18:1(9Z)/PGF1alpha); PA(18:1(9Z)/PGF2alpha); PA(18:1(9Z)/PGJ2); PA(18:1(9Z)/TXB2); PA(18:2(10E,12Z)+=O(9)/10:0); PA(18:2(10E,12Z)+=O(9)/12:0); PA(18:2(10E,12Z)+=O(9)/13:0); PA(18:2(10E,12Z)+=O(9)/14:0); PA(18:2(10E,12Z)+=O(9)/14:1(9Z)); PA(18:2(10E,12Z)+=O(9)/15:0); PA(18:2(10E,12Z)+=O(9)/16:0); PA(18:2(10E,12Z)+=O(9)/16:1(9Z)); PA(18:2(10E,12Z)+=O(9)/17:0); PA(18:2(10E,12Z)+=O(9)/18:0); PA(18:2(10E,12Z)+=O(9)/18:1(11Z)); PA(18:2(10E,12Z)+=O(9)/18:1(9Z)); PA(18:2(10E,12Z)+=O(9)/18:2(9Z,11Z)); PA(18:2(10E,12Z)+=O(9)/18:2(9Z,12Z)); PA(18:2(10E,12Z)+=O(9)/18:3(6Z,9Z,12Z)); PA(18:2(10E,12Z)+=O(9)/18:3(9Z,12Z,15Z)); PA(18:2(10E,12Z)+=O(9)/18:4(6Z,9Z,12Z,15Z)); PA(18:2(10E,12Z)+=O(9)/19:0); PA(18:2(10E,12Z)+=O(9)/19:2(10Z,13Z)); PA(18:2(10E,12Z)+=O(9)/20:0); PA(18:2(10E,12Z)+=O(9)/20:1(11Z)); PA(18:2(10E,12Z)+=O(9)/20:2(11Z,14Z)); PA(18:2(10E,12Z)+=O(9)/20:3(5Z,8Z,11Z)); PA(18:2(10E,12Z)+=O(9)/20:3(8Z,11Z,14Z)); PA(18:2(10E,12Z)+=O(9)/20:4(5Z,8Z,11Z,14Z)); PA(18:2(10E,12Z)+=O(9)/20:4(8Z,11Z,14Z,17Z)); PA(18:2(10E,12Z)+=O(9)/20:5(5Z,8Z,11Z,14Z,17Z)); PA(18:2(10E,12Z)+=O(9)/21:0); PA(18:2(10E,12Z)+=O(9)/22:0); PA(18:2(10E,12Z)+=O(9)/22:1(13Z)); PA(18:2(10E,12Z)+=O(9)/22:2(13Z,16Z)); PA(18:2(10E,12Z)+=O(9)/22:4(7Z,10Z,13Z,16Z)); PA(18:2(10E,12Z)+=O(9)/22:5(4Z,7Z,10Z,13Z,16Z)); PA(18:2(10E,12Z)+=O(9)/22:5(7Z,10Z,13Z,16Z,19Z)); PA(18:2(10E,12Z)+=O(9)/22:6(4Z,7Z,10Z,13Z,16Z,19Z)); PA(18:2(10E,12Z)+=O(9)/24:0); PA(18:2(10E,12Z)+=O(9)/24:1(15Z)); PA(18:2(10E,12Z)+=O(9)/2:0); PA(18:2(10E,12Z)+=O(9)/8:0); PA(18:2(10E,12Z)+=O(9)/a-13:0); PA(18:2(10E,12Z)+=O(9)/a-15:0); PA(18:2(10E,12Z)+=O(9)/a-17:0); PA(18:2(10E,12Z)+=O(9)/a-21:0); PA(18:2(10E,12Z)+=O(9)/a-25:0); PA(18:2(10E,12Z)+=O(9)/i-12:0); PA(18:2(10E,12Z)+=O(9)/i-13:0); PA(18:2(10E,12Z)+=O(9)/i-14:0); PA(18:2(10E,12Z)+=O(9)/i-15:0); PA(18:2(10E,12Z)+=O(9)/i-16:0); PA(18:2(10E,12Z)+=O(9)/i-17:0); PA(18:2(10E,12Z)+=O(9)/i-18:0); PA(18:2(10E,12Z)+=O(9)/i-19:0); PA(18:2(10E,12Z)+=O(9)/i-20:0); PA(18:2(10E,12Z)+=O(9)/i-21:0); PA(18:2(10E,12Z)+=O(9)/i-22:0); PA(18:2(10E,12Z)+=O(9)/i-24:0); PA(18:2(10E,12Z)+=O(9)/P-16:0); PA(18:2(9Z,11E)+=O(13)/10:0); PA(18:2(9Z,11E)+=O(13)/12:0); PA(18:2(9Z,11E)+=O(13)/13:0); PA(18:2(9Z,11E)+=O(13)/14:0); PA(18:2(9Z,11E)+=O(13)/14:1(9Z)); PA(18:2(9Z,11E)+=O(13)/15:0); PA(18:2(9Z,11E)+=O(13)/16:0); PA(18:2(9Z,11E)+=O(13)/16:1(9Z)); PA(18:2(9Z,11E)+=O(13)/17:0); PA(18:2(9Z,11E)+=O(13)/18:0); PA(18:2(9Z,11E)+=O(13)/18:1(11Z)); PA(18:2(9Z,11E)+=O(13)/18:1(9Z)); PA(18:2(9Z,11E)+=O(13)/18:2(9Z,11Z)); PA(18:2(9Z,11E)+=O(13)/18:2(9Z,12Z)); PA(18:2(9Z,11E)+=O(13)/18:3(6Z,9Z,12Z)); PA(18:2(9Z,11E)+=O(13)/18:3(9Z,12Z,15Z)); PA(18:2(9Z,11E)+=O(13)/18:4(6Z,9Z,12Z,15Z)); PA(18:2(9Z,11E)+=O(13)/19:0); PA(18:2(9Z,11E)+=O(13)/19:2(10Z,13Z)); PA(18:2(9Z,11E)+=O(13)/20:0); PA(18:2(9Z,11E)+=O(13)/20:1(11Z)); PA(18:2(9Z,11E)+=O(13)/20:2(11Z,14Z)); PA(18:2(9Z,11E)+=O(13)/20:3(5Z,8Z,11Z)); PA(18:2(9Z,11E)+=O(13)/20:3(8Z,11Z,14Z)); PA(18:2(9Z,11E)+=O(13)/20:4(5Z,8Z,11Z,14Z)); PA(18:2(9Z,11E)+=O(13)/20:4(8Z,11Z,14Z,17Z)); PA(18:2(9Z,11E)+=O(13)/20:5(5Z,8Z,11Z,14Z,17Z)); PA(18:2(9Z,11E)+=O(13)/21:0); PA(18:2(9Z,11E)+=O(13)/22:0); PA(18:2(9Z,11E)+=O(13)/22:1(13Z)); PA(18:2(9Z,11E)+=O(13)/22:2(13Z,16Z)); PA(18:2(9Z,11E)+=O(13)/22:4(7Z,10Z,13Z,16Z)); PA(18:2(9Z,11E)+=O(13)/22:5(4Z,7Z,10Z,13Z,16Z)); PA(18:2(9Z,11E)+=O(13)/22:5(7Z,10Z,13Z,16Z,19Z)); PA(18:2(9Z,11E)+=O(13)/22:6(4Z,7Z,10Z,13Z,16Z,19Z)); PA(18:2(9Z,11E)+=O(13)/24:0); PA(18:2(9Z,11E)+=O(13)/24:1(15Z)); PA(18:2(9Z,11E)+=O(13)/2:0); PA(18:2(9Z,11E)+=O(13)/8:0); PA(18:2(9Z,11E)+=O(13)/a-13:0); PA(18:2(9Z,11E)+=O(13)/a-15:0); PA(18:2(9Z,11E)+=O(13)/a-17:0); PA(18:2(9Z,11E)+=O(13)/a-21:0); PA(18:2(9Z,11E)+=O(13)/a-25:0); PA(18:2(9Z,11E)+=O(13)/i-12:0); PA(18:2(9Z,11E)+=O(13)/i-13:0); PA(18:2(9Z,11E)+=O(13)/i-14:0); PA(18:2(9Z,11E)+=O(13)/i-15:0); PA(18:2(9Z,11E)+=O(13)/i-16:0); PA(18:2(9Z,11E)+=O(13)/i-17:0); PA(18:2(9Z,11E)+=O(13)/i-18:0); PA(18:2(9Z,11E)+=O(13)/i-19:0); PA(18:2(9Z,11E)+=O(13)/i-20:0); PA(18:2(9Z,11E)+=O(13)/i-21:0); PA(18:2(9Z,11E)+=O(13)/i-22:0); PA(18:2(9Z,11E)+=O(13)/i-24:0); PA(18:2(9Z,11E)+=O(13)/P-16:0); PA(18:2(9Z,11Z)/18:1(12Z)-2OH(9,10)); PA(18:2(9Z,11Z)/18:1(12Z)-O(9S,10R)); PA(18:2(9Z,11Z)/18:1(9Z)-O(12,13)); PA(18:2(9Z,11Z)/18:2(10E,12Z)+=O(9)); PA(18:2(9Z,11Z)/18:2(9Z,11E)+=O(13)); PA(18:2(9Z,11Z)/18:3(10,12,15)-OH(9)); PA(18:2(9Z,11Z)/18:3(9,11,15)-OH(13)); PA(18:2(9Z,11Z)/20:3(5Z,11Z,14Z)-O(8,9)); PA(18:2(9Z,11Z)/20:3(5Z,8Z,11Z)-O(14R,15S)); PA(18:2(9Z,11Z)/20:3(5Z,8Z,14Z)-O(11S,12R)); PA(18:2(9Z,11Z)/20:3(6,8,11)-OH(5)); PA(18:2(9Z,11Z)/20:3(8Z,11Z,14Z)-2OH(5,6)); PA(18:2(9Z,11Z)/20:3(8Z,11Z,14Z)-O(5,6)); PA(18:2(9Z,11Z)/20:4(5E,8Z,12Z,14Z)-OH(11R)); PA(18:2(9Z,11Z)/20:4(5Z,7E,11Z,14Z)-OH(9)); PA(18:2(9Z,11Z)/20:4(5Z,8Z,10E,14Z)-OH(12S)); PA(18:2(9Z,11Z)/20:4(5Z,8Z,11Z,13E)+=O(15)); PA(18:2(9Z,11Z)/20:4(5Z,8Z,11Z,13E)-OH(15S)); PA(18:2(9Z,11Z)/20:4(5Z,8Z,11Z,14Z)-OH(16R)); PA(18:2(9Z,11Z)/20:4(5Z,8Z,11Z,14Z)-OH(17)); PA(18:2(9Z,11Z)/20:4(5Z,8Z,11Z,14Z)-OH(18R)); PA(18:2(9Z,11Z)/20:4(5Z,8Z,11Z,14Z)-OH(19S)); PA(18:2(9Z,11Z)/20:4(5Z,8Z,11Z,14Z)-OH(20)); PA(18:2(9Z,11Z)/20:4(6E,8Z,11Z,13E)-2OH(5S,15S)); PA(18:2(9Z,11Z)/20:4(6E,8Z,11Z,14Z)+=O(5)); PA(18:2(9Z,11Z)/20:4(6E,8Z,11Z,14Z)-OH(5S)); PA(18:2(9Z,11Z)/20:4(6Z,8E,10E,14Z)-2OH(5S,12R)); PA(18:2(9Z,11Z)/20:4(7E,9E,11Z,13E)-3OH(5S,6R,15S)); PA(18:2(9Z,11Z)/20:4(8Z,11Z,14Z,17Z)-2OH(5S,6R)); PA(18:2(9Z,11Z)/20:5(5Z,8Z,10E,14Z,17Z)-OH(12)); PA(18:2(9Z,11Z)/20:5(5Z,8Z,11Z,14Z,16E)-OH(18)); PA(18:2(9Z,11Z)/20:5(5Z,8Z,11Z,14Z,16E)-OH(18R)); PA(18:2(9Z,11Z)/20:5(6E,8Z,11Z,14Z,17Z)-OH(5)); PA(18:2(9Z,11Z)/20:5(7Z,9Z,11E,13E,17Z)-3OH(5,6,15)); PA(18:2(9Z,11Z)/22:5(4Z,7Z,10Z,13Z,19Z)-O(16,17)); PA(18:2(9Z,11Z)/22:6(4Z,7Z,10Z,12E,16Z,19Z)-OH(14)); PA(18:2(9Z,11Z)/22:6(4Z,7Z,10Z,13E,15E,19Z)-OH(17)); PA(18:2(9Z,11Z)/22:6(4Z,7Z,11E,13Z,15E,19Z)-2OH(10S,17)); PA(18:2(9Z,11Z)/22:6(4Z,8Z,10Z,13Z,16Z,19Z)-OH(7)); PA(18:2(9Z,11Z)/22:6(5Z,7Z,10Z,13Z,16Z,19Z)-OH(4)); PA(18:2(9Z,11Z)/22:6(5Z,8E,10Z,13Z,15E,19Z)-2OH(7S, 17S)); PA(18:2(9Z,11Z)/5-iso PGF2VI); PA(18:2(9Z,11Z)/6 keto-PGF1alpha); PA(18:2(9Z,11Z)/LTE4); PA(18:2(9Z,11Z)/PGD1); PA(18:2(9Z,11Z)/PGD2); PA(18:2(9Z,11Z)/PGE1); PA(18:2(9Z,11Z)/PGE2); PA(18:2(9Z,11Z)/PGF1alpha); PA(18:2(9Z,11Z)/PGF2alpha); PA(18:2(9Z,11Z)/PGJ2); PA(18:2(9Z,11Z)/TXB2); PA(18:2(9Z,12Z)/14:0); PA(18:2(9Z,12Z)/14:1(9Z)); PA(18:2(9Z,12Z)/15:0); PA(18:2(9Z,12Z)/16:0); PA(18:2(9Z,12Z)/16:1(9Z)); PA(18:2(9Z,12Z)/18:0); PA(18:2(9Z,12Z)/18:1(11Z)); PA(18:2(9Z,12Z)/18:1(12Z)-2OH(9,10)); PA(18:2(9Z,12Z)/18:1(12Z)-O(9S,10R)); PA(18:2(9Z,12Z)/18:1(9Z)); PA(18:2(9Z,12Z)/18:1(9Z)-O(12,13)); PA(18:2(9Z,12Z)/18:2(10E,12Z)+=O(9)); PA(18:2(9Z,12Z)/18:2(9Z,11E)+=O(13)); PA(18:2(9Z,12Z)/18:2(9Z,12Z)); PA(18:2(9Z,12Z)/18:3(10,12,15)-OH(9)); PA(18:2(9Z,12Z)/18:3(6Z,9Z,12Z)); PA(18:2(9Z,12Z)/18:3(9,11,15)-OH(13)); PA(18:2(9Z,12Z)/18:3(9Z,12Z,15Z)); PA(18:2(9Z,12Z)/18:4(6Z,9Z,12Z,15Z)); PA(18:2(9Z,12Z)/20:0); PA(18:2(9Z,12Z)/20:1(11Z)); PA(18:2(9Z,12Z)/20:2(11Z,14Z)); PA(18:2(9Z,12Z)/20:3(5Z,11Z,14Z)-O(8,9)); PA(18:2(9Z,12Z)/20:3(5Z,8Z,11Z)); PA(18:2(9Z,12Z)/20:3(5Z,8Z,11Z)-O(14R,15S)); PA(18:2(9Z,12Z)/20:3(5Z,8Z,14Z)-O(11S,12R)); PA(18:2(9Z,12Z)/20:3(6,8,11)-OH(5)); PA(18:2(9Z,12Z)/20:3(8Z,11Z,14Z)); PA(18:2(9Z,12Z)/20:3(8Z,11Z,14Z)-2OH(5,6)); PA(18:2(9Z,12Z)/20:3(8Z,11Z,14Z)-O(5,6)); PA(18:2(9Z,12Z)/20:4(5E,8Z,12Z,14Z)-OH(11R)); PA(18:2(9Z,12Z)/20:4(5Z,7E,11Z,14Z)-OH(9)); PA(18:2(9Z,12Z)/20:4(5Z,8Z,10E,14Z)-OH(12S)); PA(18:2(9Z,12Z)/20:4(5Z,8Z,11Z,13E)+=O(15)); PA(18:2(9Z,12Z)/20:4(5Z,8Z,11Z,13E)-OH(15S)); PA(18:2(9Z,12Z)/20:4(5Z,8Z,11Z,14Z)); PA(18:2(9Z,12Z)/20:4(5Z,8Z,11Z,14Z)-OH(16R)); PA(18:2(9Z,12Z)/20:4(5Z,8Z,11Z,14Z)-OH(17)); PA(18:2(9Z,12Z)/20:4(5Z,8Z,11Z,14Z)-OH(18R)); PA(18:2(9Z,12Z)/20:4(5Z,8Z,11Z,14Z)-OH(19S)); PA(18:2(9Z,12Z)/20:4(5Z,8Z,11Z,14Z)-OH(20)); PA(18:2(9Z,12Z)/20:4(6E,8Z,11Z,13E)-2OH(5S,15S)); PA(18:2(9Z,12Z)/20:4(6E,8Z,11Z,14Z)+=O(5)); PA(18:2(9Z,12Z)/20:4(6E,8Z,11Z,14Z)-OH(5S)); PA(18:2(9Z,12Z)/20:4(6Z,8E,10E,14Z)-2OH(5S,12R)); PA(18:2(9Z,12Z)/20:4(7E,9E,11Z,13E)-3OH(5S,6R,15S)); PA(18:2(9Z,12Z)/20:4(8Z,11Z,14Z,17Z)); PA(18:2(9Z,12Z)/20:4(8Z,11Z,14Z,17Z)-2OH(5S,6R)); PA(18:2(9Z,12Z)/20:5(5Z,8Z,10E,14Z,17Z)-OH(12)); PA(18:2(9Z,12Z)/20:5(5Z,8Z,11Z,14Z,16E)-OH(18)); PA(18:2(9Z,12Z)/20:5(5Z,8Z,11Z,14Z,16E)-OH(18R)); PA(18:2(9Z,12Z)/20:5(5Z,8Z,11Z,14Z,17Z)); PA(18:2(9Z,12Z)/20:5(6E,8Z,11Z,14Z,17Z)-OH(5)); PA(18:2(9Z,12Z)/20:5(7Z,9Z,11E,13E,17Z)-3OH(5,6,15)); PA(18:2(9Z,12Z)/22:0); PA(18:2(9Z,12Z)/22:1(13Z)); PA(18:2(9Z,12Z)/22:2(13Z,16Z)); PA(18:2(9Z,12Z)/22:4(7Z,10Z,13Z,16Z)); PA(18:2(9Z,12Z)/22:5(4Z,7Z,10Z,13Z,16Z)); PA(18:2(9Z,12Z)/22:5(4Z,7Z,10Z,13Z,19Z)-O(16,17)); PA(18:2(9Z,12Z)/22:5(7Z,10Z,13Z,16Z,19Z)); PA(18:2(9Z,12Z)/22:6(4Z,7Z,10Z,12E,16Z,19Z)-OH(14)); PA(18:2(9Z,12Z)/22:6(4Z,7Z,10Z,13E,15E,19Z)-OH(17)); PA(18:2(9Z,12Z)/22:6(4Z,7Z,10Z,13Z,16Z,19Z)); PA(18:2(9Z,12Z)/22:6(4Z,7Z,11E,13Z,15E,19Z)-2OH(10S,17)); PA(18:2(9Z,12Z)/22:6(4Z,8Z,10Z,13Z,16Z,19Z)-OH(7)); PA(18:2(9Z,12Z)/22:6(5Z,7Z,10Z,13Z,16Z,19Z)-OH(4)); PA(18:2(9Z,12Z)/22:6(5Z,8E,10Z,13Z,15E,19Z)-2OH(7S, 17S)); PA(18:2(9Z,12Z)/24:0); PA(18:2(9Z,12Z)/24:1(15Z)); PA(18:2(9Z,12Z)/5-iso PGF2VI); PA(18:2(9Z,12Z)/6 keto-PGF1alpha); PA(18:2(9Z,12Z)/LTE4); PA(18:2(9Z,12Z)/PGD1); PA(18:2(9Z,12Z)/PGD2); PA(18:2(9Z,12Z)/PGE1); PA(18:2(9Z,12Z)/PGE2); PA(18:2(9Z,12Z)/PGF1alpha); PA(18:2(9Z,12Z)/PGF2alpha); PA(18:2(9Z,12Z)/PGJ2); PA(18:2(9Z,12Z)/TXB2); PA(18:3(10,12,15)-OH(9)/10:0); PA(18:3(10,12,15)-OH(9)/12:0); PA(18:3(10,12,15)-OH(9)/13:0); PA(18:3(10,12,15)-OH(9)/14:0); PA(18:3(10,12,15)-OH(9)/14:1(9Z)); PA(18:3(10,12,15)-OH(9)/15:0); PA(18:3(10,12,15)-OH(9)/16:0); PA(18:3(10,12,15)-OH(9)/16:1(9Z)); PA(18:3(10,12,15)-OH(9)/17:0); PA(18:3(10,12,15)-OH(9)/18:0); PA(18:3(10,12,15)-OH(9)/18:1(11Z)); PA(18:3(10,12,15)-OH(9)/18:1(9Z)); PA(18:3(10,12,15)-OH(9)/18:2(9Z,11Z)); PA(18:3(10,12,15)-OH(9)/18:2(9Z,12Z)); PA(18:3(10,12,15)-OH(9)/18:3(6Z,9Z,12Z)); PA(18:3(10,12,15)-OH(9)/18:3(9Z,12Z,15Z)); PA(18:3(10,12,15)-OH(9)/18:4(6Z,9Z,12Z,15Z)); PA(18:3(10,12,15)-OH(9)/19:0); PA(18:3(10,12,15)-OH(9)/19:2(10Z,13Z)); PA(18:3(10,12,15)-OH(9)/20:0); PA(18:3(10,12,15)-OH(9)/20:1(11Z)); PA(18:3(10,12,15)-OH(9)/20:2(11Z,14Z)); PA(18:3(10,12,15)-OH(9)/20:3(5Z,8Z,11Z)); PA(18:3(10,12,15)-OH(9)/20:3(8Z,11Z,14Z)); PA(18:3(10,12,15)-OH(9)/20:4(5Z,8Z,11Z,14Z)); PA(18:3(10,12,15)-OH(9)/20:4(8Z,11Z,14Z,17Z)); PA(18:3(10,12,15)-OH(9)/20:5(5Z,8Z,11Z,14Z,17Z)); PA(18:3(10,12,15)-OH(9)/21:0); PA(18:3(10,12,15)-OH(9)/22:0); PA(18:3(10,12,15)-OH(9)/22:1(13Z)); PA(18:3(10,12,15)-OH(9)/22:2(13Z,16Z)); PA(18:3(10,12,15)-OH(9)/22:4(7Z,10Z,13Z,16Z)); PA(18:3(10,12,15)-OH(9)/22:5(4Z,7Z,10Z,13Z,16Z)); PA(18:3(10,12,15)-OH(9)/22:5(7Z,10Z,13Z,16Z,19Z)); PA(18:3(10,12,15)-OH(9)/22:6(4Z,7Z,10Z,13Z,16Z,19Z)); PA(18:3(10,12,15)-OH(9)/24:0); PA(18:3(10,12,15)-OH(9)/24:1(15Z)); PA(18:3(10,12,15)-OH(9)/2:0); PA(18:3(10,12,15)-OH(9)/8:0); PA(18:3(10,12,15)-OH(9)/a-13:0); PA(18:3(10,12,15)-OH(9)/a-15:0); PA(18:3(10,12,15)-OH(9)/a-17:0); PA(18:3(10,12,15)-OH(9)/a-21:0); PA(18:3(10,12,15)-OH(9)/a-25:0); PA(18:3(10,12,15)-OH(9)/i-12:0); PA(18:3(10,12,15)-OH(9)/i-13:0); PA(18:3(10,12,15)-OH(9)/i-14:0); PA(18:3(10,12,15)-OH(9)/i-15:0); PA(18:3(10,12,15)-OH(9)/i-16:0); PA(18:3(10,12,15)-OH(9)/i-17:0); PA(18:3(10,12,15)-OH(9)/i-18:0); PA(18:3(10,12,15)-OH(9)/i-19:0); PA(18:3(10,12,15)-OH(9)/i-20:0); PA(18:3(10,12,15)-OH(9)/i-21:0); PA(18:3(10,12,15)-OH(9)/i-22:0)

Protein: 1-acyl-sn-glycerol-3-phosphate acyltransferase beta (gene AGPAT2, UniProt O15120, HMDBP01579, locus 9q34.3); also called 1-AGP acyltransferase 2, 1-AGPAT 2, 1-acylglycerol-3-phosphate O-acyltransferase 2, LPAAT-beta, Lysophosphatidic acid acyltransferase beta (part 2 of 11)